Fatty acid oxidation in Yersinia pseudotuberculosis YPIII
Subsystem of AGORA2 Yersinia pseudotuberculosis YPIII, a genome-scale metabolic model of Yersinia pseudotuberculosis YPIII, version 2.01. It holds 10 reactions and 8 genes.

1. acetyl-CoA C-acyltransferase (butanoyl-CoA) (r) (ACACT2r), EC 2.3.1.16
   Acetyl-CoA + Butanoyl-CoA <-> 3-Oxohexanoyl-CoA + CoA  (cytosol)
   Genes: (g.1842.peg.941 or g.1842.peg.3185) or g.1842.peg.3185
   MetaNetX MNXR343

2. acetyl-CoA C-acyltransferase (hexanoyl-CoA) (r) (ACACT3r), EC 2.3.1.16
   Acetyl-CoA + Hexanoyl-CoA (n-C6:0CoA) <-> 3-Oxooctanoyl-CoA + CoA  (cytosol)
   Genes: g.1842.peg.3185 or g.1842.peg.941
   MetaNetX MNXR344

3. acetyl-CoA C-acyltransferase (octanoyl-CoA) (r) (ACACT4r), EC 2.3.1.16
   Acetyl-CoA + Octanoyl-CoA (n-C8:0CoA) <-> 3-Oxodecanoyl-CoA + CoA  (cytosol)
   Genes: g.1842.peg.941 or g.1842.peg.3185
   MetaNetX MNXR345

4. acetyl-CoA C-acyltransferase (decanoyl-CoA) (r) (ACACT5r), EC 2.3.1.16
   Acetyl-CoA + Decanoyl-CoA (n-C10:0CoA) <-> 3-Oxododecanoyl-CoA + CoA  (cytosol)
   Genes: g.1842.peg.3185 or g.1842.peg.941
   MetaNetX MNXR346

5. acetyl-CoA C-acyltransferase (dodecanoyl-CoA) (r) (ACACT6r), EC 2.3.1.16
   Acetyl-CoA + Dodecanoyl-CoA (n-C12:0CoA) <-> 3-Oxotetradecanoyl-CoA + CoA  (cytosol)
   Genes: g.1842.peg.3185 or g.1842.peg.941
   MetaNetX MNXR347

6. acetyl-CoA C-acyltransferase (tetradecanoyl-CoA) (r) (ACACT7r), EC 2.3.1.16
   Acetyl-CoA + Tetradecanoyl-CoA (n-C14:0CoA) <-> 3-oxopalmitoyl-CoA(4-) + CoA  (cytosol)
   Genes: g.1842.peg.3185 or g.1842.peg.941
   MetaNetX MNXR348

7. Acetyl Coenzyme A Carboxylase (ACCOAC), EC 6.4.1.2
   Acetyl-CoA + ATP + Bicarbonate -> ADP + H+ + Malonyl-CoA + phosphate  (cytosol)
   Genes: 502800.3.peg.2889
   Rhea 11311; KEGG R00742; MetaNetX MNXR95219

8. Malonyl Coenzyme A-Acp Transacylase (MCOATA), EC 2.3.1.85
   acyl carrier protein + Malonyl-CoA <-> CoA + Malonyl-[acyl-carrier protein]  (cytosol)
   Genes: 502800.3.peg.2889
   MetaNetX MNXR35619

9. fatty-acyl-ACP hydrolase (FA80ACPHi), EC 3.1.2.21
   H2O + Octanoyl-ACP (n-C8:0ACP) -> acyl carrier protein + H+ + octanoate (n-C8:0)  (cytosol)
   Genes: g.1842.peg.1601
   MetaNetX MNXR82687

10. Acetyl Coenzyme A Acp Transacylase (ACOATA), EC 2.3.1.38
   acyl carrier protein + Acetyl-CoA <-> Acetyl-ACP + CoA  (cytosol)
   Genes: (g.1842.peg.302 or g.1842.peg.2355 or g.1842.peg.2407) and g.1842.peg.123
   MetaNetX MNXR35617

Genes: g.1842.peg.941, g.1842.peg.3185, 502800.3.peg.2889, g.1842.peg.302, g.1842.peg.2355, g.1842.peg.2407, g.1842.peg.123, g.1842.peg.1601